Cardiolipin Biosynthesis CL(10:0/i-13:0/18:0/23:0) (PW182419)

Organism: Homo sapiens
Category: Metabolic

Description:
Cardiolipin (CL) is an important component of the inner mitochondrial membrane where it constitutes about 20% of the total lipid composition. It is essential for the optimal function of numerous enzymes that are involved in mitochondrial energy metabolism (Wikipedia). Cardiolipin biosynthesis occurs mainly in the mitochondria, but there also exists an alternative synthesis route for CDP-diacylglycerol that takes place in the endoplasmic reticulum. This second route may supplement this pathway. All membrane-localized enzymes are coloured dark green in the image. First, dihydroxyacetone phosphate (or glycerone phosphate) from glycolysis is used by the cytosolic enzyme glycerol-3-phosphate dehydrogenase [NAD(+)] to synthesize sn-glycerol 3-phosphate. Second, the mitochondrial outer membrane enzyme glycerol-3-phosphate acyltransferase esterifies an acyl-group to the sn-1 position of sn-glycerol 3-phosphate to form 1-acyl-sn-glycerol 3-phosphate (lysophosphatidic acid or LPA). Third, the enzyme 1-acyl-sn-glycerol-3-phosphate acyltransferase converts LPA into phosphatidic acid (PA or 1,2-diacyl-sn-glycerol 3-phosphate) by esterifying an acyl-group to the sn-2 position of the glycerol backbone. PA is then transferred to the inner mitochondrial membrane to continue cardiolipin synthesis. Fourth, magnesium-dependent phosphatidate cytidylyltransferase catalyzes the conversion of PA into CDP-diacylglycerol. Fifth, CDP-diacylglycerol--glycerol-3-phosphate 3-phosphatidyltransferase synthesizes phosphatidylglycerophosphate (PGP). Sixth, phosphatidylglycerophosphatase and protein-tyrosine phosphatase dephosphorylates PGP to form phosphatidylglycerol (PG). Last, cardiolipin synthase catalyzes the synthesis of cardiolipin by transferring a phosphatidyl group from a second CDP-diacylglycerol to PG. It requires a divalent metal cation cofactor.

References:
PMID 16678169, PMID 21173190, PMID 22409430, PMID 16460752